CoA synthesis in Escherichia coli ATCC 8739
Subsystem of AGORA2 Escherichia coli ATCC 8739, a genome-scale metabolic model of Escherichia coli ATCC 8739, version 2.01. It holds 13 reactions and 11 genes.

reaction | equation | compartment | EC | gene rule | PMID
r0578: ATP:Pantothenate 4-Phosphotransferase | ATP + pantetheine ⇌ ADP + proton + Pantetheine 4-phosphate | cytosol | 2.7.1.33 | 481805.6.4335_7.peg | -
PTPAT: Phosphopantetheine Adenylyltransferase (Ec 2.7.7.3) | ATP + proton + Pantetheine 4-phosphate → Dephospho-CoA + Diphosphate | cytosol | - | 481805.6.83_15.peg | -
DPCOAK: Dephospho Coenzyme A Kinase | ATP + Dephospho-CoA → ADP + Coenzyme A + proton | cytosol | 2.7.1.24 | 481805.6.3798_12.peg | -
2DHPL: 2 dehydropantoate formaldehyde lyase 3 methyl 2 oxobutanoate forming | 2-Dehydropantoate ⇌ 3-methyl-2-oxobutanoate + formaldehyde | cytosol | - | ECOLC_RS21620 | -
MOHMT: 3-methyl-2-oxobutanoate hydroxymethyltransferase | 3-methyl-2-oxobutanoate + Water + 5,10-Methylenetetrahydrofolate → 2-Dehydropantoate + 5,6,7,8-Tetrahydrofolate | cytosol | 2.1.2.11 | 481805.6.3766.peg | -
DPR: 2-dehydropantoate 2-reductase | 2-Dehydropantoate + proton + Nicotinamide adenine dinucleotide phosphate - reduced → Nicotinamide adenine dinucleotide phosphate + (R)-Pantoate | cytosol | 1.1.1.169 | 481805.6.3425.peg | -
PANTS: pantothenate synthase | beta-alanine + ATP + (R)-Pantoate → AMP + proton + (R)-Pantothenate + Diphosphate | cytosol | 6.3.2.1 | 481805.6.3767.peg | -
PNTK: Pantothenate Kinase | ATP + (R)-Pantothenate → D-4-Phosphopantothenate + ADP + proton | cytosol | 2.7.1.33 | 481805.6.4335_7.peg | -
PPNCL3: Phosphopantothenate-Cysteine Ligase | D-4-Phosphopantothenate + ATP + L-cysteine → N-((R)-4-Phosphopantothenoyl)-L-cysteine + AMP + proton + Diphosphate | cytosol | 6.3.2.-, 6.3.2.5 | ECOLC_RS00390 | -
PPCDC: Phosphopantothenoylcysteine Decarboxylase | N-((R)-4-Phosphopantothenoyl)-L-cysteine + proton → Carbon dioxide + Pantetheine 4-phosphate | cytosol | 4.1.1.36 | 481805.6.78.peg | -
r0671: (R)-4-Phosphopantothenate:L-Cysteine Ligase Ec:6.3.2.5 | D-4-Phosphopantothenate + CTP + L-cysteine → N-((R)-4-Phosphopantothenoyl)-L-cysteine + CMP + proton + Diphosphate | cytosol | 6.3.2.5 | 481805.6.78.peg | -
ACPS1: acyl-carrier protein synthase | apoprotein + Coenzyme A → acyl carrier protein + proton + adenosine 3,5-bismonophosphate(4-) | cytosol | 2.7.8.7 | ECOLC_RS05990 | -
ACPpds: [acyl-carrier-protein] phosphodiesterase | acyl carrier protein + Water → apoprotein + proton + Pantetheine 4-phosphate | cytosol | 3.1.4.14 | ECOLC_RS17350 | -